Cardiolipin Biosynthesis CL(10:0/11:0/i-14:0/i-16:0) (SMP0176304)

Organism: Homo sapiens
Category: Metabolic

Description:
Cardiolipin (CL) is an important component of the inner mitochondrial membrane where it constitutes about 20% of the total lipid composition. It is essential for the optimal function of numerous enzymes that are involved in mitochondrial energy metabolism (Wikipedia). Cardiolipin biosynthesis occurs mainly in the mitochondria, but there also exists an alternative synthesis route for CDP-diacylglycerol that takes place in the endoplasmic reticulum. This second route may supplement this pathway. All membrane-localized enzymes are coloured dark green in the image. First, dihydroxyacetone phosphate (or glycerone phosphate) from glycolysis is used by the cytosolic enzyme glycerol-3-phosphate dehydrogenase [NAD(+)] to synthesize sn-glycerol 3-phosphate. Second, the mitochondrial outer membrane enzyme glycerol-3-phosphate acyltransferase esterifies an acyl-group to the sn-1 position of sn-glycerol 3-phosphate to form 1-acyl-sn-glycerol 3-phosphate (lysophosphatidic acid or LPA). Third, the enzyme 1-acyl-sn-glycerol-3-phosphate acyltransferase converts LPA into phosphatidic acid (PA or 1,2-diacyl-sn-glycerol 3-phosphate) by esterifying an acyl-group to the sn-2 position of the glycerol backbone. PA is then transferred to the inner mitochondrial membrane to continue cardiolipin synthesis. Fourth, magnesium-dependent phosphatidate cytidylyltransferase catalyzes the conversion of PA into CDP-diacylglycerol. Fifth, CDP-diacylglycerol--glycerol-3-phosphate 3-phosphatidyltransferase synthesizes phosphatidylglycerophosphate (PGP). Sixth, phosphatidylglycerophosphatase and protein-tyrosine phosphatase dephosphorylates PGP to form phosphatidylglycerol (PG). Last, cardiolipin synthase catalyzes the synthesis of cardiolipin by transferring a phosphatidyl group from a second CDP-diacylglycerol to PG. It requires a divalent metal cation cofactor.

Reactions among these elements:
1. Dihydroxyacetone phosphate + NADH => Glycerol 3-phosphate + NAD; catalysed by Glycerol-3-phosphate dehydrogenase [NAD(+)], cytoplasmic (GPD1)
2. Decanoyl-CoA + Glycerol 3-phosphate => Coenzyme A + LysoPA(10:0/0:0); catalysed by Glycerol-3-phosphate acyltransferase (GPAM), glycerol-3-phosphate acyltransferase

Proteins:
Glycerol-3-phosphate dehydrogenase [NAD(+)], cytoplasmic (GPD1, P21695); 1-Acyl-sn-glycerol-3-phosphate acyltransferase epsilon (AGPAT5, Q9NUQ2); Phosphatidate cytidylyltransferase 2 (CDS2, O95674); CDP-diacylglycerol--glycerol-3-phosphate 3-phosphatidyltransferase, mitochondrial (PGS1, Q32NB8); Phosphatidylglycerophosphatase and protein-tyrosine phosphatase 1 (PTPMT1, Q8WUK0); Cardiolipin synthase (CRLS1, Q9UJA2)

Metabolites:
CDP-DG(i-14:0/i-16:0); Cytidine monophosphate; Cytidine triphosphate; Decanoyl-CoA; Dihydroxyacetone phosphate; Glycerol 3-phosphate; LysoPA(10:0/0:0); NAD; NADH; PG(16:0/16:0); Undecanoyl-CoA

References:
PMID 16678169, PMID 21173190, PMID 22409430, PMID 18238778, PMID 16460752, PMID 24549054, PMID 7772607, PMID 14702039, PMID 17974005